Pathway: Lysine degradation - Staphylococcus epidermidis PM221
KEGG pathway sepp00310
Organism: Staphylococcus epidermidis PM221 (Prokaryotes > Bacteria > Bacilli > Staphylococcus)
The steps and any description are KEGG's general ones. This genome's genes are matched to them by orthology.
Class: Metabolism > Amino acid metabolism

[Reactions]
Acetoacetyl-CoA => Acetyl-CoA. 2 Acetyl-CoA <=> CoA + Acetoacetyl-CoA (R00238, EC 2.3.1.9). Catalysed by acetyl-CoA C-acetyltransferase: SEB_00266, SEB_02379.
[Dihydrolipoyllysine-residue succinyltransferase] S-glutaryldihydrolipoyllysine => Glutaryl-CoA. Glutaryl-CoA + Enzyme N6-(dihydrolipoyl)lysine <=> CoA + [Dihydrolipoyllysine-residue succinyltransferase] S-glutaryldihydrolipoyllysine (R02571, EC 2.3.1.61). Catalysed by 2-oxoglutarate dehydrogenase E2 component (dihydrolipoamide succinyltransferase): SEB_01123.
Enzyme N6-(dihydrolipoyl)lysine => Enzyme N6-(lipoyl)lysine. Enzyme N6-(dihydrolipoyl)lysine + NAD+ <=> Enzyme N6-(lipoyl)lysine + NADH + H+ (R07618, EC 1.8.1.4). Catalysed by dihydrolipoyl dehydrogenase: SEB_00177, SEB_00770, SEB_01219.
D-Lysine <=> 6-Amino-2-oxohexanoate. D-Lysine + 2-Oxo acid <=> 6-Amino-2-oxohexanoate + D-Amino acid (R02851, EC 2.6.1.21). Catalysed by D-alanine transaminase: SEB_01446.
4-Trimethylammoniobutanal => 4-Trimethylammoniobutanoate. 4-Trimethylammoniobutanal + NAD+ + H2O <=> 4-Trimethylammoniobutanoate + NADH + H+ (R03283, EC 1.2.1.3). Catalysed by aldehyde dehydrogenase (NAD+): SEB_01731, SEB_02077.
